Path2Models BMID000000142690: N-Glycan biosynthesis
Organism: Bacillus amyloliquefaciens subsp. plantarum AS43.3
1 reaction and 1 gene.
The model assigns no subsystems; reactions are grouped by the KEGG pathway of their KEGG reaction, so a group may be only a fragment of its pathway. Arrows are two-way because the pipeline did not curate directions.

1. GDPmannose:dolichyl-phosphate O-beta-D-mannosyltransferase, EC 2.4.1.83
   H(+) + GDP-alpha-D-mannose + Dolichyl phosphate <=> Dolichyl phosphate D-mannose + GDP(2-)  (intracellular)
   Genes: B938_06610